Sphingolipid metabolism in an organism or community that the file does not name
Subsystem of TannulataAnkara (maureencarey/paradigm), a genome-scale metabolic model of an organism or community that the file does not name. It holds 4 reactions and 1 gene.
The model file names no subsystems; reactions are grouped by the subsystem or pathway that their identifiers have in BiGG, VMH, KEGG or MetaCyc, so a group may be only a fragment of its pathway.

- Hexacosanoyl CoA n C260CoA + Phytosphingosine → Ceramide 2 Phytosphingosinen C260 + CoA + H+ in the cytosol. Ceramide 2 synthase  26C, encoded by TA12945-t26_1-p1.
- Hexacosanoyl CoA n C260CoA + Sphinganine → Ceramide 1 Sphinganinen C260 + CoA + H+ in the cytosol. Ceramide 1 synthase  26C, encoded by TA12945-t26_1-p1.
- Sphinganine + Tetracosanoyl CoA n C240CoA → Ceramide 1 Sphinganinen C240 + CoA + H+ in the cytosol. Ceramide 1 synthase  24C, encoded by TA12945-t26_1-p1.
- Phytosphingosine + Tetracosanoyl CoA n C240CoA → Ceramide 2 Phytosphingosinen C240 + CoA + H+ in the cytosol. Ceramide 2 synthase  24C, encoded by TA12945-t26_1-p1.